Fatty acid metabolism - Nocardioides sp. JS614
KEGG pathway nca01212
Organism: Nocardioides sp. JS614 (Prokaryotes > Bacteria > Actinomycetota > Nocardioides)
Derived from the reference map by orthology, which does not show that the pathway is active here.
Class: Pathway map

beta-Oxidation (module M00087, complete in this genome)
(1) Palmitoyl-CoA => trans-Hexadec-2-enoyl-CoA. Palmitoyl-CoA + FAD <=> trans-Hexadec-2-enoyl-CoA + FADH2 (R01279, EC 1.3.3.6, 1.3.8.7, 1.3.8.8). Catalysed by acyl-CoA oxidase: Noca_0437; acyl-CoA dehydrogenase: Noca_0046, Noca_1832, Noca_2604, Noca_3866, Noca_4130, Noca_4554; long-chain-acyl-CoA dehydrogenase: Noca_3613.
(2) trans-Hexadec-2-enoyl-CoA <=> (S)-3-Hydroxyhexadecanoyl-CoA. (S)-3-Hydroxyhexadecanoyl-CoA <=> trans-Hexadec-2-enoyl-CoA + H2O (R04738, EC 4.2.1.17). Catalysed by enoyl-CoA hydratase: Noca_1521, Noca_1813; 3-hydroxyacyl-CoA dehydrogenase / enoyl-CoA hydratase / 3-hydroxybutyryl-CoA epimerase: Noca_4562.
(3) (S)-3-Hydroxyhexadecanoyl-CoA <=> 3-Oxopalmitoyl-CoA. (S)-3-Hydroxyhexadecanoyl-CoA + NAD+ <=> 3-Oxopalmitoyl-CoA + NADH + H+ (R04737, EC 1.1.1.35). Catalysed by 3-hydroxyacyl-CoA dehydrogenase / enoyl-CoA hydratase / 3-hydroxybutyryl-CoA epimerase: Noca_4562.
(4) 3-Oxopalmitoyl-CoA <=> Tetradecanoyl-CoA + Acetyl-CoA. Tetradecanoyl-CoA + Acetyl-CoA <=> CoA + 3-Oxopalmitoyl-CoA (R03991, EC 2.3.1.16). Catalysed by acetyl-CoA acyltransferase: Noca_2853.
(5) Tetradecanoyl-CoA => trans-Tetradec-2-enoyl-CoA. Tetradecanoyl-CoA + FAD <=> trans-Tetradec-2-enoyl-CoA + FADH2 (R03990, EC 1.3.3.6, 1.3.8.7, 1.3.8.8). Catalysed by acyl-CoA oxidase: Noca_0437; acyl-CoA dehydrogenase: Noca_0046, Noca_1832, Noca_2604, Noca_3866, Noca_4130, Noca_4554; long-chain-acyl-CoA dehydrogenase: Noca_3613.
(6) trans-Tetradec-2-enoyl-CoA <=> (S)-3-Hydroxytetradecanoyl-CoA. (S)-3-Hydroxytetradecanoyl-CoA <=> trans-Tetradec-2-enoyl-CoA + H2O (R04740, EC 4.2.1.17). Catalysed by enoyl-CoA hydratase: Noca_1521, Noca_1813; 3-hydroxyacyl-CoA dehydrogenase / enoyl-CoA hydratase / 3-hydroxybutyryl-CoA epimerase: Noca_4562.
(7) (S)-3-Hydroxytetradecanoyl-CoA <=> 3-Oxotetradecanoyl-CoA. (S)-3-Hydroxytetradecanoyl-CoA + NAD+ <=> 3-Oxotetradecanoyl-CoA + NADH (R04739, EC 1.1.1.35). Catalysed by 3-hydroxyacyl-CoA dehydrogenase / enoyl-CoA hydratase / 3-hydroxybutyryl-CoA epimerase: Noca_4562.
(8) 3-Oxotetradecanoyl-CoA <=> Lauroyl-CoA + Acetyl-CoA. Lauroyl-CoA + Acetyl-CoA <=> CoA + 3-Oxotetradecanoyl-CoA (R03858, EC 2.3.1.16). Catalysed by acetyl-CoA acyltransferase: Noca_2853.
(9) Lauroyl-CoA => 2-trans-Dodecenoyl-CoA. Lauroyl-CoA + FAD <=> 2-trans-Dodecenoyl-CoA + FADH2 (R03857, EC 1.3.3.6, 1.3.8.7, 1.3.8.8). Catalysed by acyl-CoA oxidase: Noca_0437; acyl-CoA dehydrogenase: Noca_0046, Noca_1832, Noca_2604, Noca_3866, Noca_4130, Noca_4554; long-chain-acyl-CoA dehydrogenase: Noca_3613.
(10) 2-trans-Dodecenoyl-CoA <=> (S)-3-Hydroxydodecanoyl-CoA. (S)-3-Hydroxydodecanoyl-CoA <=> 2-trans-Dodecenoyl-CoA + H2O (R04170, EC 4.2.1.17). Catalysed by enoyl-CoA hydratase: Noca_1521, Noca_1813; 3-hydroxyacyl-CoA dehydrogenase / enoyl-CoA hydratase / 3-hydroxybutyryl-CoA epimerase: Noca_4562.
(11) (S)-3-Hydroxydodecanoyl-CoA <=> 3-Oxododecanoyl-CoA. (S)-3-Hydroxydodecanoyl-CoA + NAD+ <=> 3-Oxododecanoyl-CoA + NADH + H+ (R04741, EC 1.1.1.35). Catalysed by 3-hydroxyacyl-CoA dehydrogenase / enoyl-CoA hydratase / 3-hydroxybutyryl-CoA epimerase: Noca_4562.
(12) 3-Oxododecanoyl-CoA <=> Decanoyl-CoA + Acetyl-CoA. Decanoyl-CoA + Acetyl-CoA <=> CoA + 3-Oxododecanoyl-CoA (R04742, EC 2.3.1.16). Catalysed by acetyl-CoA acyltransferase: Noca_2853.
(13) Decanoyl-CoA => trans-Dec-2-enoyl-CoA. Decanoyl-CoA + FAD <=> trans-Dec-2-enoyl-CoA + FADH2 (R04754, EC 1.3.3.6, 1.3.8.7, 1.3.8.8). Catalysed by acyl-CoA oxidase: Noca_0437; acyl-CoA dehydrogenase: Noca_0046, Noca_1832, Noca_2604, Noca_3866, Noca_4130, Noca_4554; long-chain-acyl-CoA dehydrogenase: Noca_3613.
(14) trans-Dec-2-enoyl-CoA <=> (S)-Hydroxydecanoyl-CoA. (S)-Hydroxydecanoyl-CoA <=> trans-Dec-2-enoyl-CoA + H2O (R04744, EC 4.2.1.17). Catalysed by enoyl-CoA hydratase: Noca_1521, Noca_1813; 3-hydroxyacyl-CoA dehydrogenase / enoyl-CoA hydratase / 3-hydroxybutyryl-CoA epimerase: Noca_4562.
(15) (S)-Hydroxydecanoyl-CoA <=> 3-Oxodecanoyl-CoA. Reaction R04743. No gene is listed for this step.
(16) 3-Oxodecanoyl-CoA <=> Octanoyl-CoA + Acetyl-CoA. Octanoyl-CoA + Acetyl-CoA <=> CoA + 3-Oxodecanoyl-CoA (R03778, EC 2.3.1.16). Catalysed by acetyl-CoA acyltransferase: Noca_2853.
(17) Octanoyl-CoA => trans-Oct-2-enoyl-CoA. Octanoyl-CoA + FAD <=> trans-Oct-2-enoyl-CoA + FADH2 (R03777, EC 1.3.3.6, 1.3.8.7, 1.3.8.8). Catalysed by acyl-CoA oxidase: Noca_0437; acyl-CoA dehydrogenase: Noca_0046, Noca_1832, Noca_2604, Noca_3866, Noca_4130, Noca_4554; long-chain-acyl-CoA dehydrogenase: Noca_3613.
(18) trans-Oct-2-enoyl-CoA <=> (S)-3-Hydroxyoctanoyl-CoA. (S)-3-Hydroxyoctanoyl-CoA <=> trans-Oct-2-enoyl-CoA + H2O (R04746, EC 4.2.1.17). Catalysed by enoyl-CoA hydratase: Noca_1521, Noca_1813; 3-hydroxyacyl-CoA dehydrogenase / enoyl-CoA hydratase / 3-hydroxybutyryl-CoA epimerase: Noca_4562.
(19) (S)-3-Hydroxyoctanoyl-CoA <=> 3-Oxooctanoyl-CoA. (S)-3-Hydroxyoctanoyl-CoA + NAD+ <=> 3-Oxooctanoyl-CoA + NADH + H+ (R04745, EC 1.1.1.35). Catalysed by 3-hydroxyacyl-CoA dehydrogenase / enoyl-CoA hydratase / 3-hydroxybutyryl-CoA epimerase: Noca_4562.
(20) 3-Oxooctanoyl-CoA <=> Hexanoyl-CoA + Acetyl-CoA. Hexanoyl-CoA + Acetyl-CoA <=> CoA + 3-Oxooctanoyl-CoA (R04747, EC 2.3.1.16). Catalysed by acetyl-CoA acyltransferase: Noca_2853.
(21) Hexanoyl-CoA => trans-Hex-2-enoyl-CoA. Hexanoyl-CoA + FAD <=> trans-Hex-2-enoyl-CoA + FADH2 (R04751, EC 1.3.3.6, 1.3.8.7, 1.3.8.8). Catalysed by acyl-CoA oxidase: Noca_0437; acyl-CoA dehydrogenase: Noca_0046, Noca_1832, Noca_2604, Noca_3866, Noca_4130, Noca_4554; long-chain-acyl-CoA dehydrogenase: Noca_3613.
(22) trans-Hex-2-enoyl-CoA <=> (S)-Hydroxyhexanoyl-CoA. (S)-Hydroxyhexanoyl-CoA <=> trans-Hex-2-enoyl-CoA + H2O (R04749, EC 4.2.1.17). Catalysed by enoyl-CoA hydratase: Noca_1521, Noca_1813; 3-hydroxyacyl-CoA dehydrogenase / enoyl-CoA hydratase / 3-hydroxybutyryl-CoA epimerase: Noca_4562.
(23) (S)-Hydroxyhexanoyl-CoA <=> 3-Oxohexanoyl-CoA. (S)-Hydroxyhexanoyl-CoA + NAD+ <=> 3-Oxohexanoyl-CoA + NADH + H+ (R04748, EC 1.1.1.35). Catalysed by 3-hydroxyacyl-CoA dehydrogenase / enoyl-CoA hydratase / 3-hydroxybutyryl-CoA epimerase: Noca_4562.
(24) 3-Oxohexanoyl-CoA <=> Butanoyl-CoA + Acetyl-CoA. Acetyl-CoA + Butanoyl-CoA <=> CoA + 3-Oxohexanoyl-CoA (R01177, EC 2.3.1.16, 2.3.1.9). Catalysed by acetyl-CoA C-acetyltransferase: Noca_1371, Noca_1797, Noca_1828, Noca_2734, Noca_2740, Noca_2764, Noca_2847, Noca_4142, Noca_4563; acetyl-CoA acyltransferase: Noca_2853.
(25) Butanoyl-CoA <=> Crotonoyl-CoA. Butanoyl-CoA + FAD <=> FADH2 + Crotonoyl-CoA (R01175, EC 1.3.3.6, 1.3.8.7). Catalysed by acyl-CoA oxidase: Noca_0437; acyl-CoA dehydrogenase: Noca_0046, Noca_1832, Noca_2604, Noca_3866, Noca_4130, Noca_4554.
(26) Crotonoyl-CoA <=> (S)-3-Hydroxybutanoyl-CoA. (S)-3-Hydroxybutanoyl-CoA <=> Crotonoyl-CoA + H2O (R03026, EC 4.2.1.17). Catalysed by enoyl-CoA hydratase: Noca_1521, Noca_1813; 3-hydroxyacyl-CoA dehydrogenase / enoyl-CoA hydratase / 3-hydroxybutyryl-CoA epimerase: Noca_4562.
(27) (S)-3-Hydroxybutanoyl-CoA <=> Acetoacetyl-CoA. (S)-3-Hydroxybutanoyl-CoA + NAD+ <=> Acetoacetyl-CoA + NADH + H+ (R01975, EC 1.1.1.35). Catalysed by 3-hydroxyacyl-CoA dehydrogenase / enoyl-CoA hydratase / 3-hydroxybutyryl-CoA epimerase: Noca_4562.
(28) Acetoacetyl-CoA <=> Acetyl-CoA. 2 Acetyl-CoA <=> CoA + Acetoacetyl-CoA (R00238, EC 2.3.1.16, 2.3.1.9). Catalysed by acetyl-CoA C-acetyltransferase: Noca_1371, Noca_1797, Noca_1828, Noca_2734, Noca_2740, Noca_2764, Noca_2847, Noca_4142, Noca_4563; acetyl-CoA acyltransferase: Noca_2853.

Fatty acid biosynthesis, initiation (module M00082, complete in this genome)
(1) Acetyl-CoA => Malonyl-CoA. ATP + Acetyl-CoA + HCO3- <=> ADP + Orthophosphate + Malonyl-CoA (R00742, EC 6.4.1.2). Catalysed by acetyl-CoA carboxylase biotin carboxyl carrier protein: Noca_0185, Noca_4108; acetyl-CoA/propionyl-CoA/long-chain acyl-CoA carboxylase, biotin carboxylase, biotin carboxyl carrier protein: Noca_0148, Noca_3510; acetyl-CoA/propionyl-CoA carboxylase carboxyl transferase subunit: Noca_1986.
(2) Malonyl-CoA => Malonyl-[acyl-carrier protein]. Malonyl-CoA + Acyl-carrier protein <=> CoA + Malonyl-[acyl-carrier protein] (R01626, EC 2.3.1.39). Catalysed by [acyl-carrier-protein] S-malonyltransferase: Noca_1990.
(3) From the substrate of step 1: Acetyl-CoA => Acetyl-[acyl-carrier protein]. Reaction R01624. No gene is listed for this step.
(4) Acetyl-[acyl-carrier protein] + Malonyl-[acyl-carrier protein] => Acetoacetyl-[acp]. Acetyl-[acyl-carrier protein] + Malonyl-[acyl-carrier protein] <=> Acetoacetyl-[acp] + CO2 + Acyl-carrier protein (R04355, EC 2.3.1.179). Catalysed by 3-oxoacyl-[acyl-carrier-protein] synthase II: Noca_1987, Noca_4118.
* Alternative to steps 3-4: Acetyl-CoA + Malonyl-[acyl-carrier protein] => Acetoacetyl-[acp]. Acetyl-CoA + Malonyl-[acyl-carrier protein] <=> Acetoacetyl-[acp] + CoA + CO2 (R10707, EC 2.3.1.180). Catalysed by 3-oxoacyl-[acyl-carrier-protein] synthase III: Noca_1989.

Further reactions
* Acetoacetyl-[acp] => (3R)-3-Hydroxybutanoyl-[acyl-carrier protein]. (3R)-3-Hydroxybutanoyl-[acyl-carrier protein] + NADP+ <=> Acetoacetyl-[acp] + NADPH + H+ (R04533, EC 1.1.1.100). Catalysed by 3-oxoacyl-[acyl-carrier protein] reductase: Noca_1285, Noca_1846, Noca_1847, Noca_1857, Noca_2571, Noca_2766, Noca_2848.
* Butyryl-[acp] + Malonyl-[acyl-carrier protein] => 3-Oxohexanoyl-[acp]. Butyryl-[acp] + Malonyl-[acyl-carrier protein] <=> 3-Oxohexanoyl-[acp] + CO2 + Acyl-carrier protein (R04952, EC 2.3.1.179). Catalysed by 3-oxoacyl-[acyl-carrier-protein] synthase II: Noca_1987, Noca_4118.
* 3-Oxohexanoyl-[acp] => (3R)-3-Hydroxyhexanoyl-[acyl-carrier protein]. (3R)-3-Hydroxyhexanoyl-[acyl-carrier protein] + NADP+ <=> 3-Oxohexanoyl-[acp] + NADPH + H+ (R04953, EC 1.1.1.100). Catalysed by 3-oxoacyl-[acyl-carrier protein] reductase: Noca_1285, Noca_1846, Noca_1847, Noca_1857, Noca_2571, Noca_2766, Noca_2848.
* Hexanoyl-[acp] + Malonyl-[acyl-carrier protein] => 3-Oxooctanoyl-[acp]. Hexanoyl-[acp] + Malonyl-[acyl-carrier protein] <=> 3-Oxooctanoyl-[acp] + CO2 + Acyl-carrier protein (R04957, EC 2.3.1.179). Catalysed by 3-oxoacyl-[acyl-carrier-protein] synthase II: Noca_1987, Noca_4118.
* 3-Oxooctanoyl-[acp] => (3R)-3-Hydroxyoctanoyl-[acyl-carrier protein]. (3R)-3-Hydroxyoctanoyl-[acyl-carrier protein] + NADP+ <=> 3-Oxooctanoyl-[acp] + NADPH + H+ (R04536, EC 1.1.1.100). Catalysed by 3-oxoacyl-[acyl-carrier protein] reductase: Noca_1285, Noca_1846, Noca_1847, Noca_1857, Noca_2571, Noca_2766, Noca_2848.
* Octanoyl-[acp] + Malonyl-[acyl-carrier protein] => 3-Oxodecanoyl-[acp]. Octanoyl-[acp] + Malonyl-[acyl-carrier protein] <=> 3-Oxodecanoyl-[acp] + CO2 + Acyl-carrier protein (R04960, EC 2.3.1.179). Catalysed by 3-oxoacyl-[acyl-carrier-protein] synthase II: Noca_1987, Noca_4118.
* 3-Oxodecanoyl-[acp] => (3R)-3-Hydroxydecanoyl-[acyl-carrier protein]. (3R)-3-Hydroxydecanoyl-[acyl-carrier protein] + NADP+ <=> 3-Oxodecanoyl-[acp] + NADPH (R04534, EC 1.1.1.100). Catalysed by 3-oxoacyl-[acyl-carrier protein] reductase: Noca_1285, Noca_1846, Noca_1847, Noca_1857, Noca_2571, Noca_2766, Noca_2848.
* Decanoyl-[acp] + Malonyl-[acyl-carrier protein] => 3-Oxododecanoyl-[acp]. Decanoyl-[acp] + Malonyl-[acyl-carrier protein] <=> 3-Oxododecanoyl-[acp] + CO2 + Acyl-carrier protein (R04963, EC 2.3.1.179). Catalysed by 3-oxoacyl-[acyl-carrier-protein] synthase II: Noca_1987, Noca_4118.
* 3-Oxododecanoyl-[acp] => (3R)-3-Hydroxydodecanoyl-[acyl-carrier protein]. (3R)-3-Hydroxydodecanoyl-[acyl-carrier protein] + NADP+ <=> 3-Oxododecanoyl-[acp] + NADPH + H+ (R04964, EC 1.1.1.100). Catalysed by 3-oxoacyl-[acyl-carrier protein] reductase: Noca_1285, Noca_1846, Noca_1847, Noca_1857, Noca_2571, Noca_2766, Noca_2848.
* Dodecanoyl-[acyl-carrier protein] + Malonyl-[acyl-carrier protein] => 3-Oxotetradecanoyl-[acp]. Dodecanoyl-[acyl-carrier protein] + Malonyl-[acyl-carrier protein] <=> 3-Oxotetradecanoyl-[acp] + CO2 + Acyl-carrier protein (R04726, EC 2.3.1.179). Catalysed by 3-oxoacyl-[acyl-carrier-protein] synthase II: Noca_1987, Noca_4118.
* 3-Oxotetradecanoyl-[acp] => (3R)-3-Hydroxytetradecanoyl-[acyl-carrier protein]. (3R)-3-Hydroxytetradecanoyl-[acyl-carrier protein] + NADP+ <=> 3-Oxotetradecanoyl-[acp] + NADPH + H+ (R04566, EC 1.1.1.100). Catalysed by 3-oxoacyl-[acyl-carrier protein] reductase: Noca_1285, Noca_1846, Noca_1847, Noca_1857, Noca_2571, Noca_2766, Noca_2848.
* Tetradecanoyl-[acp] + Malonyl-[acyl-carrier protein] => 3-Oxohexadecanoyl-[acp]. Tetradecanoyl-[acp] + Malonyl-[acyl-carrier protein] <=> 3-Oxohexadecanoyl-[acp] + CO2 + Acyl-carrier protein (R04968, EC 2.3.1.179). Catalysed by 3-oxoacyl-[acyl-carrier-protein] synthase II: Noca_1987, Noca_4118.
* 3-Oxohexadecanoyl-[acp] => (3R)-3-Hydroxypalmitoyl-[acyl-carrier protein]. (3R)-3-Hydroxypalmitoyl-[acyl-carrier protein] + NADP+ <=> 3-Oxohexadecanoyl-[acp] + NADPH + H+ (R04543, EC 1.1.1.100). Catalysed by 3-oxoacyl-[acyl-carrier protein] reductase: Noca_1285, Noca_1846, Noca_1847, Noca_1857, Noca_2571, Noca_2766, Noca_2848.
* (6Z,9Z,12Z,15Z,18Z,21Z)-Tetracosahexaenoyl-CoA => (2E,6Z,9Z,12Z,15Z,18Z,21Z)-Tetracosaheptaenoyl-CoA. (6Z,9Z,12Z,15Z,18Z,21Z)-Tetracosahexaenoyl-CoA + Oxygen <=> (2E,6Z,9Z,12Z,15Z,18Z,21Z)-Tetracosaheptaenoyl-CoA + Hydrogen peroxide (R07934, EC 1.3.3.6). Catalysed by acyl-CoA oxidase: Noca_0437.
* (6Z,9Z,12Z,15Z,18Z)-Tetracosapentaenoyl-CoA => (2E,6Z,9Z,12Z,15Z,18Z)-Tetracosahexaenoyl-CoA. (6Z,9Z,12Z,15Z,18Z)-Tetracosapentaenoyl-CoA + Oxygen <=> (2E,6Z,9Z,12Z,15Z,18Z)-Tetracosahexaenoyl-CoA + Hydrogen peroxide (R07950, EC 1.3.3.6). Catalysed by acyl-CoA oxidase: Noca_0437.
* Hexadecanoic acid => Palmitoyl-CoA. ATP + Hexadecanoic acid + CoA <=> AMP + Palmitoyl-CoA + Diphosphate (R01280, EC 6.2.1.3). Catalysed by long-chain-fatty-acid---CoA ligase: Noca_0491, Noca_1894, Noca_2616, Noca_2618, Noca_2987, Noca_3113, Noca_4335.
* Hexadecanoyl-[acp] => 3-Oxostearoyl-[acp]. Hexadecanoyl-[acp] + Malonyl-[acyl-carrier protein] <=> 3-Oxostearoyl-[acp] + Acyl-carrier protein + CO2 (R07762, EC 2.3.1.179). Catalysed by 3-oxoacyl-[acyl-carrier-protein] synthase II: Noca_1987, Noca_4118.
* 3-Oxostearoyl-[acp] => (3R)-3-Hydroxyoctadecanoyl-[acyl-carrier protein]. 3-Oxostearoyl-[acp] + NADPH + H+ <=> (3R)-3-Hydroxyoctadecanoyl-[acyl-carrier protein] + NADP+ (R07763, EC 1.1.1.100). Catalysed by 3-oxoacyl-[acyl-carrier protein] reductase: Noca_1285, Noca_1846, Noca_1847, Noca_1857, Noca_2571, Noca_2766, Noca_2848.
* Links Stearoyl-CoA and Oleoyl-CoA. Stearoyl-CoA + NADPH + H+ + Oxygen <=> Oleoyl-CoA + NADP+ + 2 H2O (R12048, EC 1.14.19.-). Catalysed by NADPH-dependent stearoyl-CoA 9-desaturase: Noca_3667, Noca_4480; stearoyl-CoA 9-desaturase NADPH oxidoreductase: Noca_3668, Noca_4481.

Modules complete in this genome
* beta-Oxidation, acyl-CoA synthesis (M00086)
* Fatty acid biosynthesis, initiation (M00082)
* beta-Oxidation (M00087)

Related pathways
* Citrate cycle (TCA cycle)
